# Phenylalanine, tyrosine and tryptophan biosynthesis - Afipia carboxidovorans OM5 (Goettingen)
KEGG pathway ocg00400
Organism: Afipia carboxidovorans OM5 (Goettingen) (Prokaryotes > Bacteria > Alphaproteobacteria > Afipia)
The steps and any description are KEGG's general ones. This genome's genes are matched to them by orthology.
Class: Metabolism > Amino acid metabolism

[Shikimate pathway, phosphoenolpyruvate + erythrose-4P => chorismate (module M00022, complete in this genome)]
(1) Phosphoenolpyruvate + D-Erythrose 4-phosphate => 2-Dehydro-3-deoxy-D-arabino-heptonate 7-phosphate. Phosphoenolpyruvate + D-Erythrose 4-phosphate + H2O <=> 2-Dehydro-3-deoxy-D-arabino-heptonate 7-phosphate + Orthophosphate (R01826, EC 2.5.1.54). Catalysed by 3-deoxy-7-phosphoheptulonate synthase: OCA5_c15360.
(2) 2-Dehydro-3-deoxy-D-arabino-heptonate 7-phosphate => 3-Dehydroquinate. 2-Dehydro-3-deoxy-D-arabino-heptonate 7-phosphate <=> 3-Dehydroquinate + Orthophosphate (R03083, EC 4.2.3.4). Catalysed by 3-dehydroquinate synthase: aroB (OCA5_c04340).
(3) 3-Dehydroquinate <=> 3-Dehydroshikimate. 3-Dehydroquinate <=> 3-Dehydroshikimate + H2O (R03084, EC 4.2.1.10). Catalysed by 3-dehydroquinate dehydratase II: aroQ (OCA5_c20430).
(4) 3-Dehydroshikimate <=> Shikimate. Shikimate + NADP+ <=> 3-Dehydroshikimate + NADPH + H+ (R02413, EC 1.1.1.25). Catalysed by shikimate dehydrogenase: aroE (OCA5_c09400).
(5) Shikimate => Shikimate 3-phosphate. ATP + Shikimate <=> ADP + Shikimate 3-phosphate (R02412, EC 2.7.1.71). Catalysed by shikimate kinase: aroK (OCA5_c04330).
(6) Shikimate 3-phosphate <=> 5-O-(1-Carboxyvinyl)-3-phosphoshikimate. Phosphoenolpyruvate + Shikimate 3-phosphate <=> Orthophosphate + 5-O-(1-Carboxyvinyl)-3-phosphoshikimate (R03460, EC 2.5.1.19). Catalysed by 3-phosphoshikimate 1-carboxyvinyltransferase: aroA (OCA5_c00660).
(7) 5-O-(1-Carboxyvinyl)-3-phosphoshikimate => Chorismate. 5-O-(1-Carboxyvinyl)-3-phosphoshikimate <=> Chorismate + Orthophosphate (R01714, EC 4.2.3.5). Catalysed by chorismate synthase: aroC (OCA5_c11820).

[Tryptophan biosynthesis, chorismate => tryptophan (module M00023, complete in this genome)]
(1) Chorismate => Anthranilate. Chorismate + Ammonia <=> Anthranilate + Pyruvate + H2O (R00985, EC 4.1.3.27). Catalysed by anthranilate synthase: trpE(G) (OCA5_c10970). Alternatively: Chorismate + L-Glutamine <=> Anthranilate + Pyruvate + L-Glutamate (R00986, EC 4.1.3.27). Catalysed by anthranilate synthase: trpE(G).
(2) Anthranilate <=> N-(5-Phospho-D-ribosyl)anthranilate. N-(5-Phospho-D-ribosyl)anthranilate + Diphosphate <=> Anthranilate + 5-Phospho-alpha-D-ribose 1-diphosphate (R01073, EC 2.4.2.18). Catalysed by anthranilate phosphoribosyltransferase: trpD (OCA5_c17300).
(3) N-(5-Phospho-D-ribosyl)anthranilate <=> 1-(2-Carboxyphenylamino)-1-deoxy-D-ribulose 5-phosphate (R03509, EC 5.3.1.24). Catalysed by phosphoribosylanthranilate isomerase: trpF (OCA5_c00580).
(4) 1-(2-Carboxyphenylamino)-1-deoxy-D-ribulose 5-phosphate <=> Indoleglycerol phosphate. 1-(2-Carboxyphenylamino)-1-deoxy-D-ribulose 5-phosphate <=> Indoleglycerol phosphate + CO2 + H2O (R03508, EC 4.1.1.48). Catalysed by indole-3-glycerol phosphate synthase: trpC (OCA5_c17290).
(5) Indoleglycerol phosphate <=> L-Tryptophan. L-Serine + Indoleglycerol phosphate <=> L-Tryptophan + D-Glyceraldehyde 3-phosphate + H2O (R02722, EC 4.2.1.20). Catalysed by tryptophan synthase alpha chain: trpA (OCA5_c00560); tryptophan synthase beta chain: trpB (OCA5_c00570).

[Further reactions]
  Prephenate => Phenylpyruvate. Prephenate <=> Phenylpyruvate + H2O + CO2 (R01373, EC 4.2.1.51). Catalysed by prephenate dehydratase: pheA (OCA5_c06960).
  Phenylpyruvate <=> L-Phenylalanine. L-Phenylalanine + 2-Oxoglutarate <=> Phenylpyruvate + L-Glutamate (R00694, EC 2.6.1.1, 2.6.1.9). Catalysed by aspartate aminotransferase: aatA (OCA5_c09360); histidinol-phosphate aminotransferase: hisC (OCA5_c31790).
  Prephenate <=> 3-(4-Hydroxyphenyl)pyruvate. Prephenate + NAD+ <=> 3-(4-Hydroxyphenyl)pyruvate + CO2 + NADH + H+ (R01728, EC 1.3.1.12). Catalysed by cyclohexadieny/prephenate dehydrogenase: tyrC (OCA5_c31800).
  3-(4-Hydroxyphenyl)pyruvate <=> L-Tyrosine. L-Tyrosine + 2-Oxoglutarate <=> 3-(4-Hydroxyphenyl)pyruvate + L-Glutamate (R00734, EC 2.6.1.1, 2.6.1.9). Catalysed by aspartate aminotransferase: aatA; histidinol-phosphate aminotransferase: hisC.
  L-Arogenate => L-Tyrosine. L-Arogenate + NAD+ <=> L-Tyrosine + CO2 + NADH + H+ (R00732, EC 1.3.1.43). Catalysed by cyclohexadieny/prephenate dehydrogenase: tyrC.
  L-Arogenate => L-Phenylalanine. L-Arogenate <=> L-Phenylalanine + H2O + CO2 (R00691, EC 4.2.1.51). Catalysed by prephenate dehydratase: pheA.
  Indoleglycerol phosphate <=> Indole. Indoleglycerol phosphate <=> Indole + D-Glyceraldehyde 3-phosphate (R02340, EC 4.2.1.20). Catalysed by tryptophan synthase alpha chain: trpA; tryptophan synthase beta chain: trpB.
  Indole => L-Tryptophan. L-Serine + Indole <=> L-Tryptophan + H2O (R00674, EC 4.2.1.20). Catalysed by tryptophan synthase alpha chain: trpA; tryptophan synthase beta chain: trpB.

[Modules complete in this genome]
  Shikimate pathway, phosphoenolpyruvate + erythrose-4P => chorismate (M00022)
  Tryptophan biosynthesis, chorismate => tryptophan (M00023)
